One subsystem of Shewanella_SEED_model (YongNie-PKU/GSMM-models), a genome-scale metabolic model of an organism or community that the file does not name: 15 reactions and 10 genes.
The model file names no subsystems; reactions are grouped by the subsystem or pathway that their identifiers have in BiGG, VMH, KEGG or MetaCyc, so a group may be only a fragment of its pathway.

reaction | equation | compartment | EC | gene rule | PMID
pantetheine amidohydrolase | H2O + Pantetheine <-> PAN + Cysteamine | cytosol_0 | 3.5.1.92 | AAN55372.1 | -
ATP:pantothenate 4'-phosphotransferase | ATP + PAN <-> ADP + H+ + 4-phosphopantothenate | cytosol_0 | 2.7.1.33 | AAN53300.1 or AAN53300.1 | -
4 Phosphopantothenate L cysteine ligase | CTP + L-Cysteine + 4-phosphopantothenate -> PPi + CMP + 2 H+ + (R)-4'-Phosphopantothenoyl-L-cysteine | cytosol_0 | 6.3.2.5 | AAN57220.2 | -
ATP:pantothenate 4'-phosphotransferase | ATP + N-Pantothenoylcysteine <-> ADP + H+ + (R)-4'-Phosphopantothenoyl-L-cysteine | cytosol_0 | 2.7.1.33 | AAN53300.1 | -
N-[(R)-4'-Phosphopantothenoyl]-L-cysteine carboxy-lyase | H+ + (R)-4'-Phosphopantothenoyl-L-cysteine -> CO2 + Phosphopantetheine | cytosol_0 | 4.1.1.36 | AAN57220.2 and AAN57220.2 | -
ATP:pantetheine-4'-phosphate adenylyltransferase | ATP + Phosphopantetheine <-> PPi + Dephospho-CoA | cytosol_0 | 2.7.7.3 | AAN57643.1 | -
ATP:dephospho-CoA 3'-phosphotransferase | ATP + Dephospho-CoA -> ADP + CoA + H+ | cytosol_0 | 2.7.1.24 | AAN53496.1 | -
ATP:pantothenate 4'-phosphotransferase | ATP + Pantetheine <-> ADP + H+ + Phosphopantetheine | cytosol_0 | 2.7.1.33, 2.7.1.34 | AAN53300.1 | -
4 Phosphopantothenate L cysteine ligase | ATP + L-Cysteine + 4-phosphopantothenate -> PPi + AMP + 2 H+ + (R)-4'-Phosphopantothenoyl-L-cysteine | cytosol_0 | 6.3.2.5, 6.3.2.51 | AAN57220.2 | -
Pantoate NADP plus 2 oxidoreductase | NADP + Pantoate <-> NADPH + H+ + 2-Dehydropantoate | cytosol_0 | 1.1.1.169 | AAN56797.1 or AAN56797.1 | -
5 10 Methylenetetrahydrofolate 3 methyl 2 oxobutanoate hydroxymethyltransferase | H2O + 3-Methyl-2-oxobutanoate + 5-10-Methylenetetrahydrofolate <-> Tetrahydrofolate + 2-Dehydropantoate | cytosol_0 | 2.1.2.11 | AAN53946.1 or AAN53524.1 | -
2,3-Dihydroxy-3-methylbutanoate:NADP+ oxidoreductase (isomerizing) | ALCTT + H+ + NADPH -> 2,3-Dihydroxy-isovalerate + NADP | cytosol_0 | 1.1.1.86 | unknown gene | -
2,3-Dihydroxy-3-methylbutanoate hydro-lyase | 2,3-Dihydroxy-isovalerate -> H2O + 3-Methyl-2-oxobutanoate | cytosol_0 | 4.2.1.9 | AAN57313.1 | -
[Acyl-carrier-protein] 4'-pantetheine-phosphohydrolase | H2O + ACP -> 2 H+ + Phosphopantetheine + apo-ACP | cytosol_0 | 3.1.4.14 | AAN56122.1 | -
CoA:apo-[acyl-carrier-protein] pantetheinephosphotransferase | CoA + apo-ACP -> Adenosine 3-5-bisphosphate + ACP | cytosol_0 | 2.7.8.-, 2.7.8.7 | unknown gene | -

Genes: AAN57220.2, AAN57313.1, AAN53496.1, AAN57643.1, AAN56122.1, AAN53300.1, AAN55372.1, AAN56797.1, AAN53946.1, AAN53524.1

Subsystem: Pantothenate and CoA biosynthesis